filtered-Reactions.tbl (DriesClose/Validation-PaRMMoSaHN): fluoroacetate and fluorothreonine biosynthesis
Organism: an organism or community that the file does not name
11 reactions and 2 genes.

- Phosphate + Adenosine ⇌ Adenine + Ribose 1-phosphate in the cytosol. Adenosine:phosphate alpha-D-ribosyltransferase (EC 2.4.2.1), encoded by BPNJPA_00385. KEGG R01561; MetaNetX MNXR103343.
- Phosphate + Deoxyadenosine ⇌ Adenine + deoxyribose-1-phosphate in the cytosol. Deoxyadenosine:orthophosphate ribosyltransferase (EC 2.4.2.1), encoded by BPNJPA_00385. KEGG R02557; MetaNetX MNXR103344.
- Phosphate + Deoxyguanosine ⇌ Guanine + deoxyribose-1-phosphate in the cytosol. Deoxyguanosine:orthophosphate ribosyltransferase (EC 2.4.2.2, 2.4.2.4), encoded by BPNJPA_00385 or BPNJPA_00405. KEGG R01969; MetaNetX MNXR103346.
- Phosphate + Guanosine ⇌ Ribose 1-phosphate + Guanine in the cytosol. guanosine:phosphate alpha-D-ribosyltransferase (EC 2.4.2.1), encoded by BPNJPA_00385. KEGG R02147; MetaNetX MNXR103345.
- Phosphate + Inosine ⇌ Ribose 1-phosphate + HYXN in the cytosol. inosine:phosphate alpha-D-ribosyltransferase (EC 2.4.2.1), encoded by BPNJPA_00385. KEGG R01863; MetaNetX MNXR103347.
- Phosphate + Deoxyinosine ⇌ HYXN + deoxyribose-1-phosphate in the cytosol. Deoxyinosine:orthophosphate ribosyltransferase (EC 2.4.2.2, 2.4.2.4), encoded by BPNJPA_00385 or BPNJPA_00405. KEGG R02748; MetaNetX MNXR103348.
- Phosphate + Deoxyuridine ⇌ Uracil + deoxyribose-1-phosphate in the cytosol. deoxyuridine:orthophosphate 2-deoxy-D-ribosyltransferase (EC 2.4.2.2, 2.4.2.4), encoded by BPNJPA_00385 or BPNJPA_00405. KEGG R02484; MetaNetX MNXR97818.
- Phosphate + Nebularine ⇌ Ribose 1-phosphate + Purine in the cytosol. purine-nucleoside:phosphate ribosyltransferase (EC 2.4.2.1), encoded by BPNJPA_00385. KEGG R08368; MetaNetX MNXR103350.
- Phosphate + N-Ribosylnicotinamide → H+ + Ribose 1-phosphate + Nicotinamide in the cytosol. N-Ribosylnicotinamide:orthophosphate ribosyltransferase (EC 2.4.2.1), encoded by BPNJPA_00385. KEGG R02294; MetaNetX MNXR103048.
- Phosphate + Nicotinate D-ribonucleoside → H+ + Ribose 1-phosphate + Niacin in the cytosol. Nicotinate D-ribonucleoside:orthophosphate ribosyltransferase (EC 2.4.2.1), encoded by BPNJPA_00385. KEGG R02295; MetaNetX MNXR102011.
- Phosphate + Xanthosine → Ribose 1-phosphate + XAN in the cytosol. Xanthosine:orthophosphate ribosyltransferase (EC 2.4.2.1), encoded by BPNJPA_00385. KEGG R02297; MetaNetX MNXR103349.